PWY1 in an organism or community that the file does not name
Subsystem of Leptolyngbya_sp.O-77 (paromita98/RECONSTRUCTION-OF-GENOME-SCALE-METABOLIC-MODEL), a genome-scale metabolic model of an organism or community that the file does not name. It holds 4 reactions and 6 genes.

1. Ferrocytochrome-c:oxygen oxidoreductase (rxn00058_c0), EC 1.9.3.1
   4 H+ + O2 + 4 Cytochrome c2+ => 2 H2O + 4 Cytochrome c3+  (cytosol)
   Genes: (NZ_AP017367_1_4740936_4740310 or NZ_AP017367_1_5389535_5390110) and (NZ_AP017367_1_4742775_4741126 or NZ_AP017367_1_5387794_5389458) and (NZ_AP017367_1_4743956_4742877 or NZ_AP017367_1_5386787_5387647)

2. Ferrocytochrome c2:oxygen oxidoreductase (rxn05771_c0), EC 1.9.3.1
   8 H+ [cytosol] + O2 [cytosol] + 4 Ferrocytochrome c2 [cytosol] => 2 H2O [cytosol] + 4 H+ [extracellular space] + 4 Ferricytochrome c2 [cytosol]
   Genes: (NZ_AP017367_1_4740936_4740310 or NZ_AP017367_1_5389535_5390110) and (NZ_AP017367_1_4742775_4741126 or NZ_AP017367_1_5387794_5389458) and (NZ_AP017367_1_4743956_4742877 or NZ_AP017367_1_5386787_5387647)

3. cytochrome-c oxidase (H+/e- = 2) (rxn10043_c0), EC 1.9.3.1
   6 H+ [cytosol] + 0.5 O2 [cytosol] + 2 Cytochrome c2+ [cytosol] => H2O [cytosol] + 2 Cytochrome c3+ [cytosol] + 4 H+ [extracellular space]
   Genes: (NZ_AP017367_1_4740936_4740310 or NZ_AP017367_1_5389535_5390110) and (NZ_AP017367_1_4742775_4741126 or NZ_AP017367_1_5387794_5389458) and (NZ_AP017367_1_4743956_4742877 or NZ_AP017367_1_5386787_5387647)

4. cytochrome-c oxidase (2 protons translocated) (rxn13688_c0), EC 1.9.3.1
   4 H+ [cytosol] + 0.5 O2 [cytosol] + 2 Cytochrome c2+ [cytosol] => H2O [cytosol] + 2 Cytochrome c3+ [cytosol] + 2 H+ [extracellular space]
   Genes: (NZ_AP017367_1_4740936_4740310 or NZ_AP017367_1_5389535_5390110) and (NZ_AP017367_1_4742775_4741126 or NZ_AP017367_1_5387794_5389458) and (NZ_AP017367_1_4743956_4742877 or NZ_AP017367_1_5386787_5387647)